One subsystem of AGORA2 Streptococcus agalactiae BSU174, a genome-scale metabolic model of Streptococcus agalactiae BSU174, version 2.01: 70 reactions and 50 genes.

1. 2,3-Cyclic UMP 3-nucleotidohydrolase, EC 3.1.4.16
   2,3-cyclic UMP(1-) + H2O => 3-UMP(2-) + H+  (cytosol)
   Genes: WP_000033928.1 or SAG0107_RS114055
   MetaNetX MNXR34

2. 2,3-Cyclic CMP 3-nucleotidohydrolase, EC 3.1.4.16
   2,3-Cyclic CMP + H2O => 3-cmp + H+  (cytosol)
   Genes: WP_000033928.1 or SAG0107_RS114055
   MetaNetX MNXR35

3. 2,3-Cyclic AMP 3-nucleotidohydrolase, EC 3.1.4.16
   2,3-Cyclic AMP + H2O => 3-AMP(2-) + H+  (cytosol)
   Genes: SAG0107_RS114055 or WP_000033928.1
   MetaNetX MNXR36

4. 2,3-Cyclic GMP 3-nucleotidohydrolase, EC 3.1.4.16
   2,3-Cyclic GMP + H2O => 3-GMP + H+  (cytosol)
   Genes: SAG0107_RS114055 or WP_000033928.1
   MetaNetX MNXR37

5. Adenylate Kinase, EC 2.7.4.3
   AMP + ATP <=> 2 ADP  (cytosol)
   Genes: 1105234.3.1146_17.peg
   Rhea 12976; KEGG R00127; MetaNetX MNXR95450

6. Adentylate Kinase (GTP), EC 2.7.4.10, 2.7.4.4
   AMP + GTP <=> ADP + GDP  (cytosol)
   Genes: 1105234.3.1146_17.peg
   MetaNetX MNXR95452

7. Adenylate Cyclase, EC 4.6.1.1
   ATP => 3,5-cyclic AMP(1-) + Diphosphate  (cytosol)
   Genes: (WP_000149079.1 or SAG0107_RS117540) or (SAG0107_RS117540 or WP_000149079.1)
   Rhea 15392; KEGG R00089; MetaNetX MNXR95444

8. ADPribose Diphosphatase, EC 3.6.1.13
   ADPribose + H2O => AMP + 2 H+ + alpha-D-Ribose 5-phosphate  (cytosol)
   Genes: QOR44_RS07540 [WP_000344991.1] or SAG0107_RS112495
   MetaNetX MNXR95480

9. 3, 5-Bisphosphate Nucleotidase, EC 3.1.3.7, 3.1.3.97
   H2O + adenosine 3,5-bismonophosphate(4-) => AMP + phosphate  (cytosol)
   Rhea 10043; KEGG R00188; MetaNetX MNXR96321

10. ATPcytidine 5-Phosphotransferase, EC 2.7.1.213, 2.7.1.48
   ATP + Cytidine => ADP + CMP + H+  (cytosol)
   Genes: SAG0107_RS111235 or udk [WP_001227823.1]
   Rhea 24677; KEGG R00513; MetaNetX MNXR97041

11. cytidine kinase (GTP), EC 2.7.1.213, 2.7.1.48
   Cytidine + GTP => CMP + GDP + H+  (cytosol)
   Genes: SAG0107_RS111235 or udk [WP_001227823.1]
   Rhea 28165; KEGG R00517; MetaNetX MNXR97042

12. Cytidylate Kinase (CMP), EC 2.7.4.14, 2.7.4.25
   ATP + CMP <=> ADP + CDP  (cytosol)
   Genes: SAG0107_RS119980 or WP_001084715.1
   Rhea 11603; KEGG R00512; MetaNetX MNXR97047

13. adenylate kinase (CTP)
   AMP + CTP <=> ADP + CDP  (cytosol)
   Genes: 1105234.3.1146_17.peg

14. Nucleoside-Diphosphate Kinase (ATP:CDP), EC 2.7.4.6
   ATP + CDP <=> ADP + CTP  (cytosol)
   Genes: SAG0107_RS110885 or WP_000438314.1
   Rhea 25240; KEGG R00570; MetaNetX MNXR101936

15. ribonucleoside-triphosphate reductase (CTP), EC 1.17.4.2
   CTP + Reduced thioredoxin => dCTP + H2O + Oxidized thioredoxin  (cytosol)
   Genes: SAG0107_RS118115
   KEGG R02022; MetaNetX MNXR104076

16. adenylate kinase (dCTP)
   AMP + dCTP <=> ADP + dCDP  (cytosol)
   Genes: 1105234.3.1146_17.peg

17. Cytidylate Kinase (dCMP), EC 2.7.4.13, 2.7.4.14, 2.7.4.25
   ATP + dCMP <=> ADP + dCDP  (cytosol)
   Genes: SAG0107_RS119980 or WP_001084715.1
   Rhea 25097; KEGG R01665; MetaNetX MNXR97053

18. Nucleoside-Diphosphate Kinase (ATP:dCDP), EC 2.7.4.6
   ATP + dCDP <=> ADP + dCTP  (cytosol)
   Genes: SAG0107_RS110885 or WP_000438314.1
   Rhea 27681; KEGG R02326; MetaNetX MNXR101939

19. Ribonucleoside-Diphosphate Reductase (CDP), EC 1.17.4.1
   CDP + Reduced thioredoxin => dCDP + H2O + Oxidized thioredoxin  (cytosol)
   Genes: (SAG0107_RS111275 or SAG0107_RS119815) and (SAG0107_RS119805 or SAG0107_RS111270) and (SAG0107_RS119810 or SAG0107_RS114060)
   KEGG R02024; MetaNetX MNXR104064

20. Deoxyuridine Kinase (ATP:Deoxyuridine), EC 2.7.1.145, 2.7.1.21
   ATP + Deoxyuridine => ADP + dUMP + H+  (cytosol)
   Genes: SAG0107_RS117455 or QOR44_RS05390 [WP_000068109.1]
   Rhea 28209; KEGG R02099; MetaNetX MNXR97817

21. Thymidylate Synthase, EC 2.1.1.45
   dUMP + 5,10-Methylenetetrahydrofolate => 7,8-Dihydrofolate + dTMP  (cytosol)
   Genes: 1105234.3.523_20.peg
   KEGG R02101; MetaNetX MNXR104889

22. DTMP Kinase, EC 2.7.4.12, 2.7.4.13, 2.7.4.9
   ATP + dTMP => ADP + dTDP  (cytosol)
   Genes: WP_000715592.1 or SAG0107_RS119050
   Rhea 13520; KEGG R02094; MetaNetX MNXR97804

23. adenylate kinase (dTTP)
   AMP + dTTP <=> ADP + dTDP  (cytosol)
   Genes: 1105234.3.1146_17.peg

24. Nucleoside-Diphosphate Kinase (ATP:dTDP), EC 2.7.4.6
   ATP + dTDP <=> ADP + dTTP  (cytosol)
   Genes: SAG0107_RS110885 or WP_000438314.1
   Rhea 27685; KEGG R02093; MetaNetX MNXR101937

25. ATP:dUMP Phosphotransferase, EC 3.2.1.18
   ATP + dUMP <=> ADP + dUDP  (cytosol)
   Genes: gmk [WP_000003861.1] or SAG0107_RS112265
   MetaNetX MNXR70065

26. adenylate kinase (dUTP)
   AMP + dUTP <=> ADP + dUDP  (cytosol)
   Genes: 1105234.3.1146_17.peg

27. Nucleoside-Diphosphate Kinase (ATP:dUDP), EC 2.7.4.6
   ATP + dUDP <=> ADP + dUTP  (cytosol)
   Genes: SAG0107_RS110885 or WP_000438314.1
   Rhea 28585; KEGG R02331; MetaNetX MNXR101938

28. Deoxyuridine Phosphorylase, EC 2.4.2.1, 2.4.2.2, 2.4.2.3, 2.4.2.4
   Deoxyuridine + phosphate <=> 2-Deoxy-D-ribose 1-phosphate + uracil  (cytosol)
   Genes: (SAG0107_RS114435 or SAG0107_RS114445) or (deoD [WP_000022113.1] or WP_000173383.1 or WP_001866071.1)
   Rhea 22827; KEGG R02484; MetaNetX MNXR97818

29. Nucleoside-Diphosphate Kinase (ATP:GDP), EC 2.7.4.6
   ATP + GDP <=> ADP + GTP  (cytosol)
   Genes: SAG0107_RS110885 or WP_000438314.1
   Rhea 27689; KEGG R00330; MetaNetX MNXR96119

30. Nucleoside-Diphosphate Kinase (ATP:DIDP), EC 2.7.4.6
   ATP + dIDP <=> ADP + dITP(4-)  (cytosol)
   Genes: WP_000438314.1
   Rhea 30942; KEGG R03530; MetaNetX MNXR101934

31. Nucleoside-Diphosphate Kinase (ATP:UDP), EC 2.7.4.6
   ATP + UDP <=> ADP + UTP  (cytosol)
   Genes: 1105234.3.1976_16.peg
   Rhea 25101; KEGG R00156; MetaNetX MNXR101935

32. CTP Synthase (NH3), EC 6.3.4.2
   ATP + Ammonium + UTP => ADP + CTP + 2 H+ + phosphate  (cytosol)
   Genes: SAG0107_RS120425 or (SAG0107_RS120330 or WP_000514048.1)
   Rhea 16600; KEGG R00571; MetaNetX MNXR96944

33. UTPcytidine 5-phosphotransferase, EC 2.7.1.48
   Cytidine + UTP => CMP + H+ + UDP  (cytosol)
   Genes: SAG0107_RS111235 or udk [WP_001227823.1]
   MetaNetX MNXR73672

34. ribonucleoside-triphosphate reductase (UTP), EC 1.17.4.2
   Reduced thioredoxin + UTP => dUTP + H2O + Oxidized thioredoxin  (cytosol)
   Genes: SAG0107_RS118115
   KEGG R02023; MetaNetX MNXR104079

35. Uridine triphosphate:AMP phosphotransferase, EC 2.7.4.10
   AMP + UTP <=> ADP + UDP  (cytosol)
   Genes: 1105234.3.1146_17.peg
   MetaNetX MNXR73615

36. ATP:nucleoside-phosphate phosphotransferase
   ATP + Nucleoside phosphate <=> ADP + Nucleoside diphosphate  (cytosol)
   Genes: SAG0107_RS112265 or gmk [WP_000003861.1]

37. 5-Nucleotidase (AMP), EC 3.1.3.5
   AMP + H2O => Adenosine + phosphate  (cytosol)
   Genes: SAG0107_RS117970
   Rhea 29378; KEGG R00183; MetaNetX MNXR102037

38. Adenosine Kinase, EC 2.7.1.20, 2.7.1.74
   Adenosine + ATP => ADP + AMP + H+  (cytosol)
   Genes: coaE [WP_000930246.1] or SAG0107_RS115040
   Rhea 20827; KEGG R00185; MetaNetX MNXR95456

39. Purine-Nucleoside Phosphorylase (Adenosine), EC 2.4.2.1
   Adenosine + phosphate <=> Adenine + alpha-D-Ribose 1-phosphate  (cytosol)
   Genes: (SAG0107_RS114445 or SAG0107_RS114435) or (deoD [WP_000022113.1] or WP_001866071.1 or WP_000173383.1)
   Rhea 27645; KEGG R01561; MetaNetX MNXR103343

40. Purine-Nucleoside Phosphorylase (Xanthosine), EC 2.4.2.-, 2.4.2.1
   phosphate + xanthosine <=> alpha-D-Ribose 1-phosphate + Xanthine  (cytosol)
   Genes: (SAG0107_RS114445 or SAG0107_RS114435) or (deoD [WP_000022113.1] or WP_000173383.1 or WP_001866071.1)
   Rhea 27641; KEGG R02297; MetaNetX MNXR103349

41. Ribonucleoside-Diphosphate Reductase (ADP), EC 1.17.4.1
   ADP + Reduced thioredoxin => dADP + H2O + Oxidized thioredoxin  (cytosol)
   Genes: (SAG0107_RS111270 or SAG0107_RS119805) and (SAG0107_RS119810 or SAG0107_RS114060) and (SAG0107_RS119815 or SAG0107_RS111275)
   KEGG R02017; MetaNetX MNXR104060

42. adenylate kinase (dATP)
   AMP + dATP <=> ADP + dADP  (cytosol)
   Genes: 1105234.3.1146_17.peg

43. guanylate kinase (GMPdATP), EC 2.7.4.8
   dATP + GMP <=> dADP + GDP  (cytosol)
   Genes: SAG0107_RS112265 or gmk [WP_000003861.1]
   MetaNetX MNXR69139

44. Nucleoside-Diphosphate Kinase (ATP:dADP), EC 2.7.4.6
   ATP + dADP <=> ADP + dATP  (cytosol)
   Genes: SAG0107_RS110885 or WP_000438314.1
   Rhea 27677; KEGG R01137; MetaNetX MNXR101940

45. ATP:AMP Phosphotransferase Ec:2.7.4.11
   ATP + dAMP(2-) <=> ADP + dADP  (cytosol)
   Genes: WP_001050421.1 or SAG0107_RS114870
   MetaNetX MNXR68634

46. Ribonucleoside-Diphosphate Reductase (GDP), EC 1.17.4.1
   GDP + Reduced thioredoxin => dGDP + H2O + Oxidized thioredoxin  (cytosol)
   Genes: (SAG0107_RS111275 or SAG0107_RS119815) and (SAG0107_RS119805 or SAG0107_RS111270) and (SAG0107_RS114060 or SAG0107_RS119810)
   KEGG R02019; MetaNetX MNXR104062

47. adenylate kinase (dGTP)
   AMP + dGTP <=> ADP + dGDP  (cytosol)
   Genes: 1105234.3.1146_17.peg

48. Deoxyguanylate Kinase (dGMP:ATP), EC 2.7.4.12, 2.7.4.13, 2.7.4.8
   ATP + dGMP <=> ADP + dGDP  (cytosol)
   Genes: (gmk [WP_000003861.1] or SAG0107_RS112265) or (SAG0107_RS112265 or gmk [WP_000003861.1])
   Rhea 12700; KEGG R02090; MetaNetX MNXR97320

49. Nucleoside-Diphosphate Kinase (ATP:dGDP), EC 2.7.4.6
   ATP + dGDP <=> ADP + dGTP  (cytosol)
   Genes: SAG0107_RS110885 or WP_000438314.1
   Rhea 27693; KEGG R01857; MetaNetX MNXR96118

50. Nucleoside triphosphate tripolyhydrolase, EC 3.1.5.1
   dGTP + H2O => Deoxyguanosine + triphosphate(5-)  (cytosol)
   Genes: SAG0107_RS115725
   MetaNetX MNXR69563

51. ATP:Deoxyguanosine 5-Phosphotransferase, EC 2.7.1.113
   ATP + Deoxyguanosine => ADP + dGMP + H+  (cytosol)
   Genes: (SAG0107_RS113790 and (WP_000909523.1 or SAG0107_RS113790)) or SAG0107_RS113790
   MetaNetX MNXR1527

52. 5-Nucleotidase (dGMP), EC 3.1.3.5, 3.1.3.89
   dGMP + H2O => Deoxyguanosine + phosphate  (cytosol)
   Genes: SAG0107_RS117970
   Rhea 29382; KEGG R01968; MetaNetX MNXR102038

53. adenylate kinase (Inorganic triphosphate), EC 2.7.4.3
   AMP + triphosphate(5-) <=> ADP + Diphosphate  (cytosol)
   Genes: SAG0107_RS114870 or WP_001050421.1
   MetaNetX MNXR480

54. Ribonucleoside-Diphosphate Reductase (UDP), EC 1.17.4.1
   Reduced thioredoxin + UDP => dUDP + H2O + Oxidized thioredoxin  (cytosol)
   Genes: (SAG0107_RS119815 or SAG0107_RS111275) and (SAG0107_RS119810 or SAG0107_RS114060) and (SAG0107_RS119805 or SAG0107_RS111270)
   KEGG R02018; MetaNetX MNXR104066

55. ribonucleoside-triphosphate reductase (ATP), EC 1.17.4.2
   ATP + Reduced thioredoxin => dATP + H2O + Oxidized thioredoxin  (cytosol)
   Genes: SAG0107_RS118115
   KEGG R02014; MetaNetX MNXR104070

56. ribonucleoside-triphosphate reductase (GTP), EC 1.17.4.2
   GTP + Reduced thioredoxin => dGTP + H2O + Oxidized thioredoxin  (cytosol)
   Genes: SAG0107_RS118115
   KEGG R02020; MetaNetX MNXR104073

57. Thymidine Kinase (ATP:Thymidine), EC 2.7.1.145, 2.7.1.21
   ATP + Thymidine => ADP + dTMP + H+  (cytosol)
   Genes: SAG0107_RS117455 or QOR44_RS05390 [WP_000068109.1]
   KEGG R01567; MetaNetX MNXR104885

58. UMP Kinase, EC 2.7.4.14, 2.7.4.22, 2.7.4.4
   ATP + UMP <=> ADP + UDP  (cytosol)
   Genes: (WP_001050421.1 or SAG0107_RS114870) or (gmk [WP_000003861.1] or SAG0107_RS112265)
   KEGG R00158; MetaNetX MNXR105118

59. Adenylosuccinate Synthase, EC 6.3.4.4
   L-aspartate + GTP + IMP => N6-(1,2-Dicarboxyethyl)-AMP + GDP + 2 H+ + phosphate  (cytosol)
   Genes: 1105234.3.1387.peg
   Rhea 15756; KEGG R01135; MetaNetX MNXR95495

60. ITPcytidine 5-phosphotransferase, EC 2.7.4.14
   Cytidine + ITP(3-) => CMP + H+ + IDP(3-)  (cytosol)
   Genes: WP_001084715.1 or SAG0107_RS119980
   MetaNetX MNXR73711

61. Nucleoside-Diphosphate Kinase (ATP:IDP), EC 2.7.4.6
   ATP + IDP(3-) <=> ADP + ITP(3-)  (cytosol)
   Genes: SAG0107_RS110885 or WP_000438314.1
   Rhea 30350; KEGG R00722; MetaNetX MNXR101941

62. Deoxyadenosine Deaminase, EC 3.5.4.4
   2-deoxyadenosine + H2O + H+ => Deoxyinosine + Ammonium  (cytosol)
   Genes: WP_000189639.1 or SAG0107_RS115600
   Rhea 28193; KEGG R02556; MetaNetX MNXR97076

63. Deoxyadenosine Kinase, EC 2.7.1.145, 2.7.1.74, 2.7.1.76
   ATP + 2-deoxyadenosine => ADP + dAMP(2-) + H+  (cytosol)
   Genes: (SAG0107_RS113790 or WP_000909523.1) and SAG0107_RS113790
   Rhea 23455; KEGG R02089; MetaNetX MNXR97079

64. 5-Nucleotidase (dAMP), EC 3.1.3.5, 3.1.3.89
   dAMP(2-) + H2O => 2-deoxyadenosine + phosphate  (cytosol)
   Genes: SAG0107_RS117970
   Rhea 29374; KEGG R02088; MetaNetX MNXR102036

65. Guanylate Kinase (GMP:ATP), EC 2.7.4.8
   ATP + GMP <=> ADP + GDP  (cytosol)
   Genes: (gmk [WP_000003861.1] or SAG0107_RS112265) or (SAG0107_RS112265 or gmk [WP_000003861.1])
   Rhea 20783; KEGG R00332; MetaNetX MNXR100144

66. GMP Reductase, EC 1.7.1.7
   GMP + 2 H+ + NADPH => IMP + NADP+ + Ammonium  (cytosol)
   Genes: 1105234.3.603.peg
   Rhea 17188; KEGG R01134; MetaNetX MNXR100382

67. IMP Dehydrogenase, EC 1.1.1.205
   H2O + IMP + NAD+ => H+ + NADH + Xanthosine 5-phosphate  (cytosol)
   Genes: 1105234.3.170_19.peg
   Rhea 11711; KEGG R01130; MetaNetX MNXR100830

68. GMP Synthase, EC 6.3.5.2
   ATP + L-glutamine + H2O + Xanthosine 5-phosphate => AMP + L-glutamate + GMP + 2 H+ + Diphosphate  (cytosol)
   Genes: 1105234.3.219_17.peg
   Rhea 11683; KEGG R01231; MetaNetX MNXR100384

69. 5-Nucleotidase (GMP), EC 3.1.3.5
   GMP + H2O => Guanosine + phosphate  (cytosol)
   Genes: SAG0107_RS117970
   Rhea 27717; KEGG R01227; MetaNetX MNXR100381

70. 5-Nucleotidase (XMP), EC 3.1.3.5
   H2O + Xanthosine 5-phosphate => phosphate + xanthosine  (cytosol)
   Genes: SAG0107_RS117970
   Rhea 28533; KEGG R02719; MetaNetX MNXR102029

Genes: WP_000033928.1, SAG0107_RS114055, 1105234.3.1146_17.peg, SAG0107_RS114870, WP_001050421.1, WP_000149079.1, SAG0107_RS117540, coaE, SAG0107_RS115040, QOR44_RS07540, SAG0107_RS112495, 1105234.3.1387.peg, SAG0107_RS120425, SAG0107_RS120330, WP_000514048.1, SAG0107_RS111235, udk, WP_001084715.1, SAG0107_RS119980, WP_000189639.1, SAG0107_RS115600, SAG0107_RS113790, WP_000909523.1, gmk, SAG0107_RS112265, WP_000715592.1, SAG0107_RS119050, SAG0107_RS117455, QOR44_RS05390, SAG0107_RS114435, SAG0107_RS114445, deoD, WP_000173383.1, WP_001866071.1, 1105234.3.603.peg, 1105234.3.219_17.peg, 1105234.3.170_19.peg, SAG0107_RS110885, WP_000438314.1, 1105234.3.1976_16.peg, SAG0107_RS117970, SAG0107_RS115725, SAG0107_RS111270, SAG0107_RS119805, SAG0107_RS119810, SAG0107_RS114060, SAG0107_RS119815, SAG0107_RS111275, SAG0107_RS118115, 1105234.3.523_20.peg

Subsystem: Nucleotide interconversion